Lipopolysaccharide biosynthesis in Chlamydia pneumoniae TW-183
Subsystem of 182082.4 (emmamglass/Bacterial_Pathogens_GENRE_Database), a genome-scale metabolic model of Chlamydia pneumoniae TW-183. It holds 11 reactions and 11 genes.
The model file names no subsystems; reactions are grouped by the subsystem or pathway that their identifiers have in BiGG, VMH, KEGG or MetaCyc, so a group may be only a fragment of its pathway.
Identifiers like cpn:CPn0235 are KEGG genes, often of other species, which seem to stand in for this genome's matching genes.

- CTP + KDO -> CMP-KDO + PPi + H+ in the cytosol. CTP:3-deoxy-D-manno-octulosonate cytidylyltransferase (EC 2.7.7.38), encoded by cpn:CPn0235.
- KDO-lipid IV(A) + CMP-KDO <-> kdo2-lipid iva + CMP + H+ in the cytosol. Cmp-3-Deoxy-D-Manno-Oct-2-Ulosonate:(Kdo)-Lipid Iva 3-Deoxy-D-Manno-Oct-2-Ulosonate Transferase (EC 2.4.99.13), encoded by cpn:CPn0154.
- kdo2-lipid iva + Dodecanoyl-ACP <-> Lauroyl-KDO2-lipid IV(A) + ACP in the cytosol. LAUROYLACYLTRAN-RXN (EC 2.3.1.-, 2.3.1.241), encoded by cpn:CPn0098.
- kdo2-lipid a + ACP <-> Lauroyl-KDO2-lipid IV(A) + Myristoyl-ACP in the cytosol. Endotoxin Synthesis (myristoyl transferase) (EC 2.3.1.-), encoded by btrh:F543_17070.
- UDP-2,3-bis(3-hydroxytetradecanoyl)glucosamine + ACP <-> UDP-3-O-(beta-hydroxymyristoyl)-D-glucosamine + HMA in the cytosol. (3R)-3-Hydroxymyristoyl-[Acyl-Carrier Protein]:Udp-3-O-[(3R)-3-Hydroxymyristoyl]-Alpha-D-Glucosamine N-Acetyltransferase (EC 2.3.1.191), encoded by cpn:CPn0302.
- H2O + UDP-3-O-(beta-hydroxymyristoyl)-N-acetylglucosamine <-> Acetate + UDP-3-O-(beta-hydroxymyristoyl)-D-glucosamine in the cytosol. LpxC deacetylase (EC 3.5.1.108), encoded by cpn:CPn0652.
- UDP-N-acetylglucosamine + H+ + HMA <-> UDP-3-O-(beta-hydroxymyristoyl)-N-acetylglucosamine + ACP in the cytosol. (R)-3-Hydroxytetradecanoly-[Acyl-Carrier-Protein]:Udp-N-Acetyl-Glucosamine 3-O-(3-Hydroxytetradecanoyl)Transferase (EC 2.3.1.129), encoded by cpn:CPn0650.
- Lipid IV(A) + CMP-KDO <-> KDO-lipid IV(A) + CMP + H+ in the cytosol. Cmp-3-Deoxy-D-Manno-Oct-2-Ulosonate:Lipid Iva 3-Deoxy-D-Manno-Oct-2-Ulosonate Transferase (EC 2.4.99.12), encoded by cpn:CPn0154.
- H2O + Phosphoenolpyruvate + D-Arabinose5-phosphate -> 3-Deoxy-D-manno-octulosonate8-phosphate + Phosphate in the cytosol. 2-Dehydro-3-deoxy-D-octonate-8-phosphate (EC 2.5.1.55, 4.1.2.16), encoded by cpn:CPn0721.
- Lipid X + UDP-2,3-bis(3-hydroxytetradecanoyl)glucosamine <-> Lipid A disaccharide + UDP in the cytosol. Udp-2,3-Bis(3-Hydroxytetradecanoyl)Glucosamine:2,3-Bis-(3-Hydroxytetradecanoyl)-Alpha-D-Glucosaminyl-1-Phosphate 2,3-Bis(3-Hydroxytetradecanoyl)-Glucosaminyltransferase (EC 2.4.1.182), encoded by bacc:BRDCF_p905 or cpn:CPn0965.
- Lipid A disaccharide + ATP <-> ADP + H+ + Lipid IV(A) in the cytosol. Lipid-A 4'-Kinase (EC 2.7.1.130), encoded by cpn:CPn0529.

Genes: cpn:CPn0235, cpn:CPn0302, btrh:F543_17070, cpn:CPn0650, cpn:CPn0721, cpn:CPn0154, cpn:CPn0529, cpn:CPn0652, bacc:BRDCF_p905, cpn:CPn0965, cpn:CPn0098